bin78.mdl (vicru93/Community-scale-metabolic-modelling-in-AD), a genome-scale metabolic model of an organism or community that the file does not name: subsystems with one or two reactions
The model file names no subsystems; reactions are grouped by the subsystem or pathway that their identifiers have in BiGG, VMH, KEGG or MetaCyc, so a group may be only a fragment of its pathway.

1. aminopeptidase, EC 3.4.13.18
   H2O + gly-asp-L ⇌ Glycine + L-Aspartate  (cytosol)
   Genes: (bin78.fa_assembly.RAST.CDS.736_mRNA and bin78.fa_assembly.RAST.CDS.736) or (bin78.fa_assembly.RAST.CDS.1165 and bin78.fa_assembly.RAST.CDS.1165_mRNA) or (bin78.fa_assembly.RAST.CDS.1507_mRNA and bin78.fa_assembly.RAST.CDS.1561_mRNA and bin78.fa_assembly.RAST.CDS.1561 and bin78.fa_assembly.RAST.CDS.1507) or bin78.fa_assembly.RAST.CDS.1800 or bin78.fa_assembly.RAST.CDS.1800
2. methionyl aminopeptidase
   H2O + gly-glu-L ⇌ L-Glutamate + Glycine  (cytosol)
   Genes: (bin78.fa_assembly.RAST.CDS.736_mRNA and bin78.fa_assembly.RAST.CDS.736) or (bin78.fa_assembly.RAST.CDS.1165 and bin78.fa_assembly.RAST.CDS.1165_mRNA) or (bin78.fa_assembly.RAST.CDS.1507_mRNA and bin78.fa_assembly.RAST.CDS.1561_mRNA and bin78.fa_assembly.RAST.CDS.1561 and bin78.fa_assembly.RAST.CDS.1507) or bin78.fa_assembly.RAST.CDS.1800 or bin78.fa_assembly.RAST.CDS.1800
Subsystem: Amino Acid Metabolism

1. D-arabinose-5-phosphate aldose-ketose-isomerase, EC 5.3.1.13
   D-Arabinose5-phosphate ⇌ D-Ribulose5-phosphate  (cytosol)
   Genes: bin78.fa_assembly.RAST.CDS.1570 and bin78.fa_assembly.RAST.CDS.1179 and bin78.fa_assembly.RAST.CDS.1570_mRNA and bin78.fa_assembly.RAST.CDS.1179_mRNA
Subsystem: superpathway of (Kdo)2-lipid A biosynthesis

1. O3-acetyl-L-serine:thiosulfate 2-amino-2-carboxyethyltransferase (reducing, L-cysteine-forming), EC 2.5.1.47, 2.5.1.49
   H2S2O3 + O-Acetyl-L-serine + trdrd → Acetate + H+ + Sulfite + L-Cysteine + trdox  (cytosol)
   Genes: bin78.fa_assembly.RAST.CDS.895 and bin78.fa_assembly.RAST.CDS.895_mRNA and bin78.fa_assembly.RAST.CDS.920 and bin78.fa_assembly.RAST.CDS.1963_mRNA and bin78.fa_assembly.RAST.CDS.1963 and bin78.fa_assembly.RAST.CDS.920_mRNA
2. Adenosine 3',5'-bisphosphate 3'-phosphohydrolase, EC 3.1.3.7
   H2O + Adenosine 3-5-bisphosphate → Phosphate + AMP  (cytosol)
   Genes: bin78.fa_assembly.RAST.CDS.320 and bin78.fa_assembly.RAST.CDS.320_mRNA
Subsystem: Cysteine Metabolism

1. ATP:acetate phosphotransferase, EC 2.7.2.15, 2.7.2.1
   ATP + Acetate ⇌ ADP + Acetylphosphate  (cytosol)
   Genes: bin78.fa_assembly.RAST.CDS.489_mRNA and bin78.fa_assembly.RAST.CDS.489
2. acetyl-CoA:phosphate acetyltransferase, EC 2.3.1.8
   Phosphate + Acetyl-CoA → CoA + Acetylphosphate  (cytosol)
Subsystem: Taurine and hypotaurine metabolism

1. ATP:L-selenomethione S-adenosyltransferase, EC 2.5.1.6
   H2O + ATP + Selenomethionine → Phosphate + PPi + H+ + Se-Adenosylselenomethionine  (cytosol)
   Genes: bin78.fa_assembly.RAST.CDS.718 and bin78.fa_assembly.RAST.CDS.718_mRNA
Subsystem: Selenoamino acid metabolism

1. UDP-N-acetyl-D-mannosamine:N-acetyl-beta-D-glucosaminyldiphosphoundecaprenol beta-1,4-N-acetylmannosaminyltransferase, EC 2.4.1.187
   UDP-N-acetyl-D-mannosamine + Undecaprenyl diphospho N-acetyl-glucosamine ⇌ UDP + N-Acetyl-beta-D-mannosaminyl-1,4-N-acetyl-D- glucosaminyldiphosphoundecaprenol  (cytosol)
   Genes: bin78.fa_assembly.RAST.CDS.870_mRNA and bin78.fa_assembly.RAST.CDS.870
Subsystem: poly(ribitol phosphate) wall teichoic acid biosynthesis I (B. subtilis)

1. L-Aspartate-4-semialdehyde hydro-lyase (adding pyruvate and cyclizing), EC 4.2.1.52
   Pyruvate + L-Aspartate4-semialdehyde → 2 H2O + H+ + Dihydrodipicolinate  (cytosol)
   Genes: bin78.fa_assembly.RAST.CDS.1788 and bin78.fa_assembly.RAST.CDS.1788_mRNA
Subsystem: L-lysine biosynthesis I

1. Undecaprenyl-diphospho-N-acetylmuramoyl-(N-acetylglucosamine)-, EC 6.3.1.2
   ATP + NH3 + Undecaprenyl-diphospho-N-acetylmuramoyl-(N-acetylglucosamine)-L-alanyl-D-glutamyl-L-lysyl-D-alanyl-D-alanine → ADP + Phosphate + H+ + Undecaprenyl-diphospho-N-acetylmuramoyl-(N-acetylglucosamine)-L-alanyl-D-glutaminyl-L-lysyl-D-alanyl-D-alanine  (cytosol)
   Genes: bin78.fa_assembly.RAST.CDS.1889 and bin78.fa_assembly.RAST.CDS.1889_mRNA
Subsystem: Peptidoglycan Metabolism

1. guanylate kinase (GMP:dATP)
   H+ + dATP + GMP ⇌ GDP + dADP  (cytosol)
   Genes: bin78.fa_assembly.RAST.CDS.476 and bin78.fa_assembly.RAST.CDS.476_mRNA
Subsystem: Purine and Pyrimidine Biosynthesis

1. Biotin:CoA ligase (AMP-forming), EC 6.3.4.9, 6.2.1.11, 6.3.4.15, 6.3.4.11, 6.3.4.10
   ATP + BIOT → PPi + Biotinyl-5-AMP  (cytosol)
   Genes: bin78.fa_assembly.RAST.CDS.1075
2. Biotinyl-5'-AMP:apo-[carboxylase] ligase (AMP-forming), EC 6.3.4.15, 6.3.4.10, 6.3.4.9, 6.3.4.11
   Biotinyl-5-AMP + Apo-[carboxylase] ⇌ AMP + H+ + Holo-[carboxylase]  (cytosol)
   Genes: bin78.fa_assembly.RAST.CDS.1075
Subsystem: Biotin metabolism

1. Farnesyl diphosphate:Isopentenyl diphosphate farnesyl cistransferase, EC 2.5.1.-
   Isopentenyldiphosphate + Farnesyldiphosphate → PPi + H+ + trans,trans,cis-Geranylgeranyl diphosphate  (cytosol)
   Genes: bin78.fa_assembly.RAST.CDS.90 and bin78.fa_assembly.RAST.CDS.90_mRNA
Subsystem: rubber biosynthesis

1. L-cysteinylglycine dipeptidase, EC 3.4.13.-, 3.4.11.1, 3.4.11.2, 3.4.13.18, 3.4.11.23
   H2O + Cys-Gly ⇌ Glycine + L-Cysteine  (cytosol)
   Genes: (bin78.fa_assembly.RAST.CDS.1165 and bin78.fa_assembly.RAST.CDS.1165_mRNA) or (bin78.fa_assembly.RAST.CDS.1507_mRNA and bin78.fa_assembly.RAST.CDS.1561_mRNA and bin78.fa_assembly.RAST.CDS.1561 and bin78.fa_assembly.RAST.CDS.1507)
2. glutathione gamma-glutamylaminopeptidase, EC 2.3.2.2, 3.4.19.13
   L-Glutamate + Cys-Gly → H2O + GSH  (cytosol)
Subsystem: Glutathione metabolism

1. 4-fumarylacetoacetate fumarylhydrolase, EC 3.7.1.2
   H+ + Fumarate + Acetoacetate ⇌ H2O + Fumarylacetoacetate  (cytosol)
   Genes: bin78.fa_assembly.RAST.CDS.1517_mRNA and bin78.fa_assembly.RAST.CDS.1517
Subsystem: Tyrosine metabolism

1. alanine racemase, EC 5.1.1.1
   L-Alanine ⇌ D-Alanine  (cytosol)
   Genes: bin78.fa_assembly.RAST.CDS.811 and bin78.fa_assembly.RAST.CDS.621_mRNA and bin78.fa_assembly.RAST.CDS.811_mRNA and bin78.fa_assembly.RAST.CDS.621
2. D-AlanineD-Alanine ligase (ADP-forming), EC 6.3.2.4
   ATP + 2 D-Alanine → ADP + Phosphate + H+ + Ala-Ala  (cytosol)
   Genes: bin78.fa_assembly.RAST.CDS.706_mRNA and bin78.fa_assembly.RAST.CDS.706
Subsystem: D-Alanine metabolism

1. dihydronicotinamide adenine dinucleotide-coenzyme Q reductase, EC 1.6.5.2, 1.6.5.9, 1.6.5.3
   NADH + H+ + Ubiquinone-8 → NAD + Ubiquinol-8  (cytosol)
   Genes: bin78.fa_assembly.RAST.CDS.1684
2. fumarate reductase complex (i.e. FRD, involved in anaerobic respiration, repressed in aerobic respiration), EC 1.3.99.1, 1.3.5.1
   Succinate + Ubiquinone-8 → Fumarate + Ubiquinol-8  (cytosol)
   Genes: bin78.fa_assembly.RAST.CDS.988_mRNA and bin78.fa_assembly.RAST.CDS.988
Subsystem: aerobic respiration I (cytochrome c)

1. O-Phospho-4-hydroxy-L-threonine phospho-lyase (adding water), EC 4.2.3.1
   H2O + 4-(Phosphonooxy)-threonine → Phosphate + 4-Hydroxy-L-threonine  (cytosol)
   Genes: bin78.fa_assembly.RAST.CDS.703_mRNA and bin78.fa_assembly.RAST.CDS.703
2. Pyridoxal 5-phosphate synthase
   L-Glutamine + Glyceraldehyde3-phosphate + D-Ribulose5-phosphate → 3 H2O + Phosphate + Pyridoxal phosphate + L-Glutamate + H+  (cytosol)
   Genes: bin78.fa_assembly.RAST.CDS.1648_mRNA and bin78.fa_assembly.RAST.CDS.1649_mRNA and bin78.fa_assembly.RAST.CDS.1648 and bin78.fa_assembly.RAST.CDS.1649
Subsystem: Vitamin B6 metabolism

1. adenosine 3',5'-bisphosphate,sulfite:oxidized-thioredoxin oxidoreductase (3'-phosphoadenosine-5'-phosphosulfate -forming), EC 1.8.4.8
   3-phosphoadenylylsulfate + trdrd → Adenosine 3-5-bisphosphate + H+ + Sulfite + trdox  (cytosol)
   Genes: bin78.fa_assembly.RAST.CDS.639
Subsystem: Sulfur metabolism

1. UDP-N-acetyl-D-glucosamine:undecaprenyl-phosphate N-acetyl-D-glucosamine phosphotransferase, EC 2.7.8.33
   UDP-N-acetylglucosamine + Undecaprenylphosphate ⇌ UMP + Undecaprenyl diphospho N-acetyl-glucosamine  (cytosol)
   Genes: bin78.fa_assembly.RAST.CDS.95_mRNA and bin78.fa_assembly.RAST.CDS.95
Subsystem: enterobacterial common antigen biosynthesis

1. hydrogen:NADP+ oxidoreductase, EC 1.12.1.3
   NADP + H2 → NADPH + H+  (cytosol)
   Genes: bin78.fa_assembly.RAST.CDS.556_mRNA and bin78.fa_assembly.RAST.CDS.556
Subsystem: hydrogen oxidation III (anaerobic, NADP)

1. ATP:selenide, water phosphotransferase, EC 2.7.9.3
   H2O + ATP + Selenide → Phosphate + AMP + 2 H+ + Selenophosphate  (cytosol)
   Genes: bin78.fa_assembly.RAST.CDS.1074
Subsystem: Selenocompound metabolism

1. D-Fructose 6-phosphate:D-glyceraldehyde-3-phosphate glycolaldehyde transferase, EC 2.2.1.1
   D-fructose-6-phosphate + Glyceraldehyde3-phosphate ⇌ D-Xylulose5-phosphate + D-Erythrose4-phosphate  (cytosol)
   Genes: (bin78.fa_assembly.RAST.CDS.1557 and bin78.fa_assembly.RAST.CDS.1557_mRNA) or (bin78.fa_assembly.RAST.CDS.998_mRNA and bin78.fa_assembly.RAST.CDS.998) or (bin78.fa_assembly.RAST.CDS.999_mRNA and bin78.fa_assembly.RAST.CDS.999)
Subsystem: Carbon fixation in photosynthetic organisms

1. L-aspartate 1-carboxy-lyase (beta-alanine-forming), EC 4.1.1.11, 4.1.1.15
   L-Aspartate + H+ → CO2 + beta-Alanine  (cytosol)
   Genes: bin78.fa_assembly.RAST.CDS.1572_mRNA and bin78.fa_assembly.RAST.CDS.1572
2. (R)-Pantoate:beta-alanine ligase (AMP-forming), EC 6.3.2.1
   ATP + beta-Alanine + Pantoate → PPi + AMP + 2 H+ + PAN  (cytosol)
   Genes: bin78.fa_assembly.RAST.CDS.1571 and bin78.fa_assembly.RAST.CDS.1571_mRNA
Subsystem: beta-Alanine metabolism

1. acyl-coenzyme A ligase, EC 6.2.1.3
   ATP + CoA + ocdca → PPi + AMP + H+ + strcoa  (cytosol)
   Genes: bin78.fa_assembly.RAST.CDS.1030 and bin78.fa_assembly.RAST.CDS.1101_mRNA and bin78.fa_assembly.RAST.CDS.1101 and bin78.fa_assembly.RAST.CDS.1030_mRNA
2. acyl-coenzyme A ligase, EC 6.2.1.3
   ATP + CoA + Myristic acid → PPi + AMP + H+ + Myristoyl-CoA  (cytosol)
   Genes: bin78.fa_assembly.RAST.CDS.1030 and bin78.fa_assembly.RAST.CDS.1101_mRNA and bin78.fa_assembly.RAST.CDS.1101 and bin78.fa_assembly.RAST.CDS.1030_mRNA
Subsystem: long-chain fatty acid activation

1. Succinate:(acceptor) oxidoreductase, EC 1.3.99.1
   FAD + Succinate + H+ → Fumarate + FADH2  (cytosol)
   Genes: bin78.fa_assembly.RAST.CDS.988_mRNA and bin78.fa_assembly.RAST.CDS.988
Subsystem: Carbon fixation pathways in prokaryotes

1. Glycerol:NAD+ oxidoreductase, EC 1.1.1.-, 1.1.1.1, 1.1.1.21, 1.1.1.72
   NAD + Glycerol ⇌ NADH + H+ + D-Glyceraldehyde  (cytosol)
   Genes: bin78.fa_assembly.RAST.CDS.1115_mRNA and bin78.fa_assembly.RAST.CDS.1677 and bin78.fa_assembly.RAST.CDS.1677_mRNA and bin78.fa_assembly.RAST.CDS.1115
2. ATP:glycerol 3-phosphotransferase, EC 2.7.1.30
   ATP + Glycerol → ADP + H+ + Glycerol-3-phosphate  (cytosol)
Subsystem: Glycerolipid metabolism

1. UDPglucose:D-glucose-6-phosphate 1-alpha-D-glucosyltransferase, EC 2.4.1.15
   UDP-glucose + D-glucose-6-phosphate ⇌ UDP + Trehalose 6-phosphate  (cytosol)
   Genes: bin78.fa_assembly.RAST.CDS.1345_mRNA and bin78.fa_assembly.RAST.CDS.1345
Subsystem: trehalose biosynthesis I

1. adenylate kinase (Inorganic triphosphate)
   AMP + Triphosphate ⇌ ADP + PPi  (cytosol)
   Genes: bin78.fa_assembly.RAST.CDS.737 and bin78.fa_assembly.RAST.CDS.737_mRNA
Subsystem: Nucleotide Metabolism

1. acyl-[acyl-carrier-protein] synthetase  (n-C10:0), EC 6.2.1.20
   ATP + Decanoate + ACP → PPi + AMP + H+ + Decanoyl-ACP  (cytosol)
   Genes: bin78.fa_assembly.RAST.CDS.387 or (bin78.fa_assembly.RAST.CDS.498_mRNA and bin78.fa_assembly.RAST.CDS.498 and bin78.fa_assembly.RAST.CDS.387)
Subsystem: 9-decynoate biosynthesis

1. L-alanyl-gamma-glutamate epimerase, EC 5.1.1.-, 5.1.1.20
   L-alanine-D-glutamate ⇌ L-alanine-L-glutamate  (cytosol)
   Genes: bin78.fa_assembly.RAST.CDS.629 and bin78.fa_assembly.RAST.CDS.629_mRNA
Subsystem: muropeptide degradation

1. ATP:Sedoheptulose 7-phosphate 1-phosphotransferase, EC 2.7.1.11
   ATP + Sedoheptulose7-phosphate → ADP + H+ + Sedoheptulose 1,7-bisphosphate  (cytosol)
   Genes: bin78.fa_assembly.RAST.CDS.715_mRNA and bin78.fa_assembly.RAST.CDS.715
Subsystem: sedoheptulose bisphosphate bypass

1. fatty-acid--CoA ligase (octadecenoate)
   ATP + CoA + octadecenoate → PPi + AMP + Octadecenoyl-CoA  (cytosol)
   Genes: bin78.fa_assembly.RAST.CDS.1030 and bin78.fa_assembly.RAST.CDS.1101_mRNA and bin78.fa_assembly.RAST.CDS.1101 and bin78.fa_assembly.RAST.CDS.1030_mRNA
Subsystem: Fatty acid activation

1. Nucleoside triphosphate pyrophosphorylase (dttp), EC 3.6.1.-
   H2O + TTP → PPi + 2 H+ + dTMP  (cytosol)
   Genes: bin78.fa_assembly.RAST.CDS.358_mRNA and bin78.fa_assembly.RAST.CDS.358
2. ATP aminohydrolase, EC 3.5.4.18
   H2O + ATP + H+ → NH3 + ITP  (cytosol)
Subsystem: Nucleotide Salvage Pathway

1. ATP:[ThiS] adenylyltransferase, EC 2.7.7.73
   ATP + C-terminal Gly-Gly residue → PPi + Adenylated-ThiS-Proteins  (cytosol)
   Genes: bin78.fa_assembly.RAST.CDS.890 and bin78.fa_assembly.RAST.CDS.890_mRNA
Subsystem: thiazole biosynthesis II (aerobic bacteria)

1. S-methyl-5'-thioadenosine amidohydrolase, EC 3.5.4.31
   H2O + H+ + 5-Methylthioadenosine ⇌ NH3 + 5'-Deoxy-5'-methylthioinosine  (cytosol)
   Genes: bin78.fa_assembly.RAST.CDS.1198 or (bin78.fa_assembly.RAST.CDS.445 and bin78.fa_assembly.RAST.CDS.1198)
Subsystem: S-methyl-5'-thioadenosine degradation III

1. (R)-2,3-Dihydroxy-3-methylbutanoate:NADP+ oxidoreductase (isomerizing), EC 1.1.1.86
   NADP + (2R)-2,3-dihydroxy-3-methylbutanoate ⇌ NADPH + H+ + (2S)-2-hydroxy-2-methyl-3-oxobutanoate  (cytosol)
   Genes: bin78.fa_assembly.RAST.CDS.941_mRNA and bin78.fa_assembly.RAST.CDS.941
Subsystem: superpathway of branched chain amino acid biosynthesis

1. tungstate transport via ABC system (periplasm), EC 7.3.2.g
   H2O [cytosol] + ATP [cytosol] + tungstate [extracellular space] → ADP [cytosol] + Phosphate [cytosol] + H+ [cytosol] + tungstate [cytosol]
   Genes: bin78.fa_assembly.RAST.CDS.1119_mRNA and bin78.fa_assembly.RAST.CDS.1120 and bin78.fa_assembly.RAST.CDS.1121_mRNA and bin78.fa_assembly.RAST.CDS.1119 and bin78.fa_assembly.RAST.CDS.1120_mRNA and bin78.fa_assembly.RAST.CDS.1121
Subsystem: bis(tungstenpterin) cofactor biosynthesis

1. arginine/ornithine antiporter (periplasm)
   L-Arginine [extracellular space] + Ornithine [cytosol] ⇌ L-Arginine [cytosol] + Ornithine [extracellular space]
   Genes: bin78.fa_assembly.RAST.CDS.593_mRNA and bin78.fa_assembly.RAST.CDS.593
Subsystem: ARG transport

1. [c0], EC 1.17.7.3
   H2O + 1-Hydroxy-2-methyl-2-butenyl 4-diphosphate + Oxidized-flavodoxins ⇌ 2 H+ + 2-C-methyl-D-erythritol2-4-cyclodiphosphate + Reduced-flavodoxins  (cytosol)
   Genes: bin78.fa_assembly.RAST.CDS.86 and bin78.fa_assembly.RAST.CDS.86_mRNA
Subsystem: methylerythritol phosphate pathway I

1. NADPH-thioredoxin reductase, EC 1.8.1.9
   NADP + Red-Thioredoxin ⇌ NADPH + H+ + Ox-Thioredoxin  (cytosol)
   Genes: bin78.fa_assembly.RAST.CDS.339 and bin78.fa_assembly.RAST.CDS.339_mRNA
Subsystem: thioredoxin pathway

1. maltodextrin phosphorylase, EC 2.4.1.1
   Phosphate + Maltotetraose ⇌ Glucose-1-phosphate + Amylotriose  (cytosol)
   Genes: bin78.fa_assembly.RAST.CDS.1390_mRNA and bin78.fa_assembly.RAST.CDS.1390
Subsystem: glycogen degradation I

1. cysteine:[ThiI sulfur-carrier protein]-L-cysteine sulfurtransferase desulfurase
   L-Cysteine + Sulfur-Carrier-Proteins-ThiI → L-Alanine + C15812  (cytosol)
   Genes: bin78.fa_assembly.RAST.CDS.854_mRNA and bin78.fa_assembly.RAST.CDS.1395 and bin78.fa_assembly.RAST.CDS.891_mRNA and bin78.fa_assembly.RAST.CDS.891 and bin78.fa_assembly.RAST.CDS.854 and bin78.fa_assembly.RAST.CDS.1395_mRNA
Subsystem: thiazole component of thiamine diphosphate biosynthesis I

1. rxn02989
   2-Amino-3-carboxymuconate semialdehyde → H2O + Quinolinate  (cytosol)
Subsystem: Tryptophan metabolism

1. L-2-amino-3-oxobutanoate decarboxylation (spontaneous)
   H+ + L-2-Amino-acetoacetate → CO2 + Aminoacetone  (cytosol)
Subsystem: aminopropanol phosphate biosynthesis II

1. CO2 transporter via diffusion
   CO2 [extracellular space] ⇌ CO2 [cytosol]
Subsystem: Transport, Nuclear

1. RXN-8243
   H2O2 + 2-Oxo-6-aminocaproate → H2O + CO2 + 5-Aminopentanoate  (cytosol)
Subsystem: L-lysine degradation VII

1. CoA transporter
   CoA [extracellular space] → CoA [cytosol]
Subsystem: Transport, Mitochondrial

1. trans-hexaprenyltranstransferase, EC 2.5.1.30, 2.5.1.-
   all-trans-Hexaprenyl diphosphate + Isopentenyldiphosphate → PPi + H+ + all-trans-Heptaprenyl diphosphate  (cytosol)
Subsystem: Teichoic acid biosynthesis

1. acyl-CoA:sn-glycerol-3-phosphate 1-O-acyltransferase, EC 2.3.1.15
   Glycerol-3-phosphate + strcoa → CoA + 1-octadecanoyl-sn-glycerol 3-phosphate  (cytosol)
Subsystem: superpathway of phospholipid biosynthesis I (bacteria)